Cardiolipin Biosynthesis CL(i-13:0/a-13:0/18:2(9Z,11Z)/a-25:0)[rac] (SMP0408546)

Organism: Mus musculus
Category: Metabolite Pathway / Metabolic

Description:
Cardiolipin (CL) is an important component of the inner mitochondrial membrane where it constitutes about 20% of the total lipid composition. It is essential for the optimal function of numerous enzymes that are involved in mitochondrial energy metabolism (Wikipedia). Cardiolipin biosynthesis occurs mainly in the mitochondria, but there also exists an alternative synthesis route for CDP-diacylglycerol that takes place in the endoplasmic reticulum. This second route may supplement this pathway. All membrane-localized enzymes are coloured dark green in the image. First, dihydroxyacetone phosphate (or glycerone phosphate) from glycolysis is used by the cytosolic enzyme glycerol-3-phosphate dehydrogenase [NAD(+)] to synthesize sn-glycerol 3-phosphate. Second, the mitochondrial outer membrane enzyme glycerol-3-phosphate acyltransferase esterifies an acyl-group to the sn-1 position of sn-glycerol 3-phosphate to form 1-acyl-sn-glycerol 3-phosphate (lysophosphatidic acid or LPA). Third, the enzyme 1-acyl-sn-glycerol-3-phosphate acyltransferase converts LPA into phosphatidic acid (PA or 1,2-diacyl-sn-glycerol 3-phosphate) by esterifying an acyl-group to the sn-2 position of the glycerol backbone. PA is then transferred to the inner mitochondrial membrane to continue cardiolipin synthesis. Fourth, magnesium-dependent phosphatidate cytidylyltransferase catalyzes the conversion of PA into CDP-diacylglycerol. Fifth, CDP-diacylglycerol--glycerol-3-phosphate 3-phosphatidyltransferase synthesizes phosphatidylglycerophosphate (PGP). Sixth, phosphatidylglycerophosphatase and protein-tyrosine phosphatase dephosphorylates PGP to form phosphatidylglycerol (PG). Last, cardiolipin synthase catalyzes the synthesis of cardiolipin by transferring a phosphatidyl group from a second CDP-diacylglycerol to PG. It requires a divalent metal cation cofactor.

References:
PMID 3027100, PMID 3755721, PMID 3015943, PMID 1721057, PMID 16682971, PMID 16141072